Model Exported from COBRA Toolbox (emilpaulitz/PCM): MetaCyc:TCA cycle variation V (plant)
Organism: an organism or community that the file does not name
6 reactions and 2 genes.

- Nicotinamide adenine dinucleotide + Malate ⇌ Nicotinamide adenine dinucleotide - reduced + Oxaloacetate + H+, proton in the chloroplast. (S)-malate:NAD+ oxidoreductase (EC 1.1.1.37), encoded by ATAre_6_3G42870.
- H2O, water + [FA0705] CoA 2:0 [Acetyl coenzyme A] + Oxaloacetate → Coenzyme A + H+, proton + Citrate in the chloroplast. acetyl-CoA:oxaloacetate C-acetyltransferase (thioester-hydrolysing) (EC 2.3.3.1, 2.3.3.3, 2.3.3.5, 2.3.3.16), no gene assigned.
- Citrate ⇌ H2O, water + cis-Aconitate in the chloroplast. citrate hydro-lyase (cis-aconitate-forming) (EC 4.2.1.3), encoded by ATAre_6_2G13640.
- Malate ⇌ H2O, water + Fumarate in the chloroplast. (S)-malate hydro-lyase (fumarate-forming) (EC 4.2.1.2), no gene assigned. Imported from aragem model, gpr from Uniprot
- Nicotinamide adenine dinucleotide + Malate → Nicotinamide adenine dinucleotide - reduced + CO2, carbon dioxide + Pyruvate in the chloroplast. (S)-malate:NAD+ oxidoreductase (decarboxylating) (EC 1.1.1.38, 1.1.1.39), no gene assigned. Imported from aragem model, gpr from Uniprot
- Nicotinamide adenine dinucleotide + Coenzyme A + alpha-Ketoglutarate, 2-Oxoglutarate → Nicotinamide adenine dinucleotide - reduced + CO2, carbon dioxide + Succinyl-CoA in the chloroplast. 2-oxoglutarate:NAD+ 2-oxidoreductase (CoA-succinylating); (EC 1.2.1.105), no gene assigned. Evidence and GPR from Uniprot or BRENDA